One subsystem of Escherichia coli str. K-12 substr. MG1655 merged with RP_model_1_1 (brsynth/rptools), a genome-scale metabolic model of Escherichia coli K-12: 9 reactions and 10 genes.
The model file names no subsystems; reactions are grouped by the subsystem or pathway that their identifiers have in BiGG, VMH, KEGG or MetaCyc, so a group may be only a fragment of its pathway.

1. R1AB5D34A, EC 3.5.1.19
   H2O + nicotinamide → NH4(+) + nicotinate  (cytoplasm)
   Genes: PNCA_ECOLI

2. RF4D371BC, EC 6.3.1.5, 6.3.5.1
   NH4(+) + ATP + deamido-NAD(+) → H(+) + diphosphate + AMP + NAD(+)  (cytoplasm)
   Genes: NADE_ECOLI

3. R3FB7A5C0, EC 2.7.1.23
   ATP + NAD(+) → H(+) + NADP(+) + ADP  (cytoplasm)
   Genes: NADK_ECOLI

4. R5DC2DBC2, EC 3.6.1.22, 3.6.1.9
   H2O + NAD(+) → 2 H(+) + AMP + beta-nicotinamide D-ribonucleotide  (cytoplasm)
   Genes: DNLJ_ECOLI or NUDC_ECOLI

5. RCB21E906, EC 2.7.7.1, 2.7.7.18
   H(+) + ATP + beta-nicotinamide D-ribonucleotide → diphosphate + NAD(+)  (cytoplasm)
   Genes: NADD_ECOLI or NADR_ECOLI

6. RE5F51FCF, EC 1.4.3.16
   O2 + L-aspartate → H2O2 + iminosuccinate  (cytoplasm)
   Genes: NADB_ECOLI

7. RB47E9088, EC 2.5.1.72
   iminosuccinate + dihydroxyacetone phosphate → H(+) + 2 H2O + quinolinate + phosphate  (cytoplasm)
   Genes: NADA_ECOLI

8. R5C5A25C0, EC 2.4.2.19
   2 H(+) + quinolinate + 5-phospho-alpha-D-ribose 1-diphosphate → diphosphate + CO2 + nicotinate beta-D-ribonucleotide  (cytoplasm)
   Genes: NADC_ECOLI

9. RF1991C64, EC 2.7.7.1, 2.7.7.18
   diphosphate + deamido-NAD(+) ⇌ H(+) + nicotinate beta-D-ribonucleotide + ATP  (cytoplasm)
   Genes: NADD_ECOLI

Genes: PNCA_ECOLI, NADK_ECOLI, NADC_ECOLI, DNLJ_ECOLI, NUDC_ECOLI, NADA_ECOLI, NADD_ECOLI, NADR_ECOLI, NADB_ECOLI, NADE_ECOLI

Subsystem: seed:NAD and NADP cofactor biosynthesis global/Aspartate and PRPP to NAD